Aminopropylcadaverine Biosynthesis (SMP0469832)

Organism: Escherichia coli IAI39
Category: Metabolite Pathway / Metabolic
Propagated by homology from SMP0002053

Summary
Aminopropylcadaverine, a polyamine, is the final product of aminopropylcadaverine biosynthesis pathway. Polyamines are involved in protein synthesis, DNA and RNA related processes, as well as the facilitation of cell stress resistance and membrane integrity; therefore polyamines are essential for cell growth. In this pathway, L-lysine is produced by lysine biosynthesis, then lysine decarboxylase will convert L-lysine into cadaverine. In the final step, spermidine synthase will catalyze cadaverine and decarboxy-SAM to aminopropylcadaverine as well as 5'-Methylthioadenosine.

References
PMID 1556085, PMID 7610040, PMID 9278503, PMID 9226257, PMID 9339543, PMID 3316212, PMID 2666401, PMID 3526348